output_orthofinder_from_HS (PaulineGHG/aucomana): genome-scale metabolic model of an organism or community that the file does not name
File output_orthofinder_from_HS.sbml in the GitHub repository PaulineGHG/aucomana.

The model has 1523 reactions, 1832 metabolites and 1186 genes. Metabolites by compartment: cytosol 1760, extracellular 72.

Subsystems (reactions, genes):
- Reactions with no subsystem: 506, 517
- oleate beta-oxidation: 30, 9
- palmitate biosynthesis II (type II fatty acid synthase): 22, 6
- tRNA charging: 21, 25
- mixed acid fermentation: 16, 36
- mycolate biosynthesis: 15, 7
- heterolactic fermentation: 14, 22
- streptorubin B biosynthesis: 14, 5
- gluconeogenesis I: 13, 21
- purine nucleobases degradation II (anaerobic): 13, 21
- superpathway of pyrimidine deoxyribonucleotides de novo biosynthesis (E. coli): 13, 13
- Bifidobacterium shunt: 12, 19
- glycolysis I (from glucose 6-phosphate): 12, 20
- peptidoglycan recycling I: 11, 15
- glycolysis III (from glucose): 11, 16
- glycolysis II (from fructose 6-phosphate): 11, 19
- formaldehyde assimilation III (dihydroxyacetone cycle): 10, 18
- TCA cycle I (prokaryotic): 10, 18
- tRNA processing: 10, 5
- L-histidine biosynthesis: 10, 8
- Calvin-Benson-Bassham cycle: 9, 14
- gluconeogenesis III: 9, 18
- gluconeogenesis II (Methanobacterium thermoautotrophicum): 9, 13
- methylaspartate cycle: 9, 16
- reductive TCA cycle I: 9, 17
- L-lysine biosynthesis I: 9, 11
- folate transformations I: 8, 7
- Rubisco shunt: 8, 12
- methylerythritol phosphate pathway II: 8, 7
- TCA cycle II (plants and fungi): 8, 16
- TCA cycle III (animals): 8, 18
- glycolysis IV (plant cytosol): 8, 14
- N10-formyl-tetrahydrofolate biosynthesis: 8, 7
- folate transformations II: 8, 7
- (S)-lactate fermentation to propanoate, acetate and hydrogen: 8, 24
- L-arginine biosynthesis II (acetyl cycle): 8, 11
- L-arginine biosynthesis III (via N-acetyl-L-citrulline): 8, 10
- partial TCA cycle (obligate autotrophs): 8, 12
- TCA cycle V (2-oxoglutarate synthase): 8, 15
- TCA cycle IV (2-oxoglutarate decarboxylase): 8, 14
- TCA cycle VI (Helicobacter): 8, 14
- pyrimidine deoxyribonucleotides de novo biosynthesis I: 8, 11
- UDP-N-acetylmuramoyl-pentapeptide biosynthesis I (meso-diaminopimelate containing): 8, 9
- enterobactin biosynthesis: 8, 4
- flavin biosynthesis I (bacteria and plants): 8, 6
- formaldehyde assimilation II (assimilatory RuMP Cycle): 7, 12
- methylerythritol phosphate pathway I: 7, 6
- glycolysis V (Pyrococcus): 7, 11
- superpathway of glucose and xylose degradation: 7, 13
- Entner-Doudoroff pathway I: 7, 11
- ethylene biosynthesis V (engineered): 7, 8
- UDP-N-acetylmuramoyl-pentapeptide biosynthesis II (lysine-containing): 7, 8
- TCA cycle VII (acetate-producers): 7, 11
- fatty acid beta-oxidation I: 7, 6
- C4 photosynthetic carbon assimilation cycle, PEPCK type: 7, 5
- UMP biosynthesis II: 7, 18
- pyrimidine deoxyribonucleotides de novo biosynthesis III: 7, 10
- pyrimidine deoxyribonucleotides de novo biosynthesis II: 7, 8
- flavin biosynthesis III (fungi): 7, 6
- pyridoxal 5'-phosphate biosynthesis I: 7, 8
- lipid IVA biosynthesis (P. gingivalis): 7, 5
- anaerobic energy metabolism (invertebrates, mitochondrial): 6, 10
- C4 photosynthetic carbon assimilation cycle, NAD-ME type: 6, 6
- ubiquinol-8 biosynthesis (prokaryotic): 6, 7
- TCA cycle VIII (Chlamydia): 6, 14
- formaldehyde assimilation I (serine pathway): 6, 10
- glycerol degradation to butanol: 6, 9
- superpathway of fermentation (Chlamydomonas reinhardtii): 6, 14
- 3-hydroxypropanoate/4-hydroxybutanate cycle: 6, 10
- reductive TCA cycle II: 6, 14
- glyoxylate cycle: 6, 9
- purine ribonucleosides degradation: 6, 3
- L-tryptophan biosynthesis: 6, 5
- L-arginine biosynthesis IV (archaebacteria): 6, 9
- L-lysine biosynthesis II: 6, 8
- L-lysine biosynthesis VI: 6, 8
- UDP-N-acetylmuramoyl-pentapeptide biosynthesis III (meso-diaminopimelate containing): 6, 7
- ppGpp biosynthesis: 6, 4
- starch biosynthesis: 6, 5
- tetrapyrrole biosynthesis I (from glutamate): 6, 6
- adenosine nucleotides degradation I: 6, 10
- lipid IVA biosynthesis: 6, 6
- Ac/N-end rule pathway: 6, 1
- tetradecanoate biosynthesis (mitochondria): 6, 1
- 1,3-propanediol biosynthesis (engineered): 5, 8
- purine nucleobases degradation I (anaerobic): 5, 12
- pentose phosphate pathway (non-oxidative branch) II: 5, 7
- pentose phosphate pathway (non-oxidative branch): 5, 7
- L-leucine biosynthesis: 5, 5
- 2-methylcitrate cycle I: 5, 5
- UDP-N-acetyl-D-glucosamine biosynthesis I: 5, 4
- chorismate biosynthesis from 3-dehydroquinate: 5, 7
- Entner-Doudoroff pathway III (semi-phosphorylative): 5, 9
- 1-butanol autotrophic biosynthesis (engineered): 5, 7
- fatty acid elongation -- saturated: 5, 7
- ethanolamine utilization: 5, 10
- L-isoleucine biosynthesis I (from threonine): 5, 12
- L-ornithine biosynthesis I: 5, 5
- L-glutamine biosynthesis III: 5, 5
- adenosine nucleotides degradation II: 5, 9
- inosine-5'-phosphate biosynthesis II: 5, 5
- superpathway of 5-aminoimidazole ribonucleotide biosynthesis: 5, 5
- 5-aminoimidazole ribonucleotide biosynthesis II: 5, 5
- 5-aminoimidazole ribonucleotide biosynthesis I: 5, 5
- D-galacturonate degradation I: 5, 7
- glycogen degradation I: 5, 6
- L-arginine degradation II (AST pathway): 5, 5
- L-lysine biosynthesis III: 5, 7
- UMP biosynthesis I: 5, 8
- UMP biosynthesis III: 5, 8
- type I lipoteichoic acid biosynthesis (S. aureus): 5, 7
- pyrimidine deoxyribonucleotides de novo biosynthesis IV: 5, 10
- pyrimidine deoxyribonucleotides biosynthesis from CTP: 5, 10
- superpathway of adenosylcobalamin salvage from cobinamide I: 5, 4
- L-methionine biosynthesis I: 5, 6
- flavin biosynthesis II (archaea): 5, 5
- sucrose biosynthesis I (from photosynthesis): 5, 11
- stachyose degradation: 5, 5
- sucrose biosynthesis II: 5, 5
- glycogen degradation II: 5, 5
- L-citrulline biosynthesis: 5, 16
- 2-carboxy-1,4-naphthoquinol biosynthesis: 5, 6
- NAD de novo biosynthesis I (from aspartate): 5, 5
- L-ascorbate degradation II (bacterial, aerobic): 5, 8
- L-ascorbate degradation I (bacterial, anaerobic): 5, 31
- NAD salvage pathway I (PNC VI cycle): 5, 5
- pyridine nucleotide cycling (plants): 5, 8
- pyridoxal 5'-phosphate salvage I: 5, 3
- pyridoxal 5'-phosphate salvage II (plants): 5, 3
- 4-amino-2-methyl-5-diphosphomethylpyrimidine biosynthesis II: 5, 5
- peptidoglycan biosynthesis II (staphylococci): 5, 7
- peptidoglycan biosynthesis IV (Enterococcus faecium): 5, 7
- tRNA-uridine 2-thiolation and selenation (bacteria): 5, 6
- lipid IVA biosynthesis (P. putida): 5, 5
- octanoyl-[acyl-carrier protein] biosynthesis (mitochondria, yeast): 5, 4
- galactitol degradation: 4, 27
- phosphopantothenate biosynthesis I: 4, 4
- 3-methylbutanol biosynthesis (engineered): 4, 4
- 2-methylcitrate cycle II: 4, 4
- ubiquinol-8 biosynthesis (eukaryotic): 4, 4
- photosynthetic 3-hydroxybutanoate biosynthesis (engineered): 4, 6
- acetylene degradation: 4, 8
- L-valine biosynthesis: 4, 9
- L-isoleucine biosynthesis III: 4, 9
- L-isoleucine biosynthesis IV: 4, 9
- pyruvate fermentation to hexanol (engineered): 4, 5
- fatty acid beta-oxidation II (peroxisome): 4, 5
- fatty acid beta-oxidation VI (peroxisome): 4, 5
- purine deoxyribonucleosides degradation I: 4, 2
- adenine and adenosine salvage III: 4, 4
- S-adenosyl-L-methionine salvage I: 4, 5
- nucleoside and nucleotide degradation (archaea): 4, 3
- adenosine deoxyribonucleotides de novo biosynthesis II: 4, 7
- inosine-5'-phosphate biosynthesis I: 4, 3
- anaerobic energy metabolism (invertebrates, cytosol): 4, 8
- D-galactose degradation I (Leloir pathway): 4, 4
- urea cycle: 4, 7
- L-arginine biosynthesis I (via L-ornithine): 4, 7
- 3-hydroxypropanoate cycle: 4, 5
- L-carnitine degradation I: 4, 4
- superpathway of adenosylcobalamin salvage from cobinamide II: 4, 4
- adenosylcobinamide-GDP salvage from cobinamide I: 4, 3
- CMP-3-deoxy-D-manno-octulosonate biosynthesis: 4, 4
- L-methionine biosynthesis II (plants): 4, 6
- pyrimidine deoxyribonucleosides salvage: 4, 3
- biotin biosynthesis from 8-amino-7-oxononanoate I: 4, 4
- D-arabinose degradation I: 4, 4
- pyrimidine deoxyribonucleotide phosphorylation: 4, 5
- coenzyme A biosynthesis I (prokaryotic): 4, 3
- guanosine deoxyribonucleotides de novo biosynthesis II: 4, 7
- siroheme biosynthesis: 4, 1
- folate polyglutamylation: 4, 2
- pyruvate fermentation to propanoate I: 4, 11
- superpathway of glyoxylate cycle and fatty acid degradation: 4, 10
- incomplete reductive TCA cycle: 4, 12
- D-galactarate degradation I: 4, 7
- photorespiration: 4, 5
- guanosine ribonucleotides de novo biosynthesis: 4, 4
- glycolate and glyoxylate degradation I: 4, 11
- D-glucarate degradation I: 4, 8
- NAD/NADP-NADH/NADPH cytosolic interconversion (yeast): 4, 4
- glycogen biosynthesis I (from ADP-D-Glucose): 4, 4
- UDP-N-acetyl-D-glucosamine biosynthesis II: 4, 4
- glucose and glucose-1-phosphate degradation: 4, 4
- UDP-N-acetyl-D-galactosamine biosynthesis II: 4, 5
- guanosine nucleotides degradation III: 4, 9
- inosine 5'-phosphate degradation: 4, 9
- C4 photosynthetic carbon assimilation cycle, NADP-ME type: 4, 3
- heme b biosynthesis I (aerobic): 4, 5
- L-rhamnose degradation I: 4, 4
- peptidoglycan biosynthesis V (beta-lactam resistance): 4, 4
- xyloglucan degradation II (exoglucanase): 4, 3
- stearate biosynthesis II (bacteria and plants): 4, 6
- peptidoglycan maturation (meso-diaminopimelate containing): 4, 8
- polymyxin resistance: 4, 4
- peptidoglycan recycling II: 4, 8
- lipid A-core biosynthesis (E. coli K-12): 4, 4
- lipid IVA biosynthesis (2,3-diamino-2,3-dideoxy-D-glucopyranose-containing): 4, 4
- CDP-diacylglycerol biosynthesis II: 3, 4
- L-idonate degradation: 3, 4
- chitin degradation to ethanol: 3, 4
- PWY1ZNC-1: 3, 4
- pentose phosphate pathway (partial): 3, 4
- ubiquinol-9 biosynthesis (prokaryotic): 3, 3
- dTDP-D-desosamine biosynthesis: 3, 3
- dTDP-N-acetylviosamine biosynthesis: 3, 3
- citrate lyase activation: 3, 3
- L-selenocysteine biosynthesis I (bacteria): 3, 3
- 2-oxoglutarate decarboxylation to succinyl-CoA: 3, 4
- Entner-Doudoroff pathway II (non-phosphorylative): 3, 5
- chitin degradation I (archaea): 3, 3
- chitin degradation III (Serratia): 3, 2
- chitin degradation II (Vibrio): 3, 2
- N-acetyl-D-galactosamine degradation: 3, 5
- D-galactosamine and N-acetyl-D-galactosamine degradation: 3, 5
- ADP-L-glycero-beta-D-manno-heptose biosynthesis: 3, 3
- 4-deoxy-L-threo-hex-4-enopyranuronate degradation: 3, 5
- formaldehyde oxidation I: 3, 4
- pentose phosphate pathway (oxidative branch) I: 3, 4
- pyruvate fermentation to ethanol I: 3, 8
- 2'-deoxy-alpha-D-ribose 1-phosphate degradation: 3, 4
- L-lysine fermentation to acetate and butanoate: 3, 7
- pyruvate fermentation to acetate IV: 3, 8
- pyruvate fermentation to acetate II: 3, 5
- pyruvate fermentation to isobutanol (engineered): 3, 8
- L-isoleucine biosynthesis II: 3, 8
- L-glutamate degradation V (via hydroxyglutarate): 3, 6
- purine deoxyribonucleosides degradation II: 3, 2
- adenine salvage: 3, 4
- adenine and adenosine salvage V: 3, 3
- L-cysteine biosynthesis VI (reverse transsulfuration): 3, 3
- (aminomethyl)phosphonate degradation: 3, 4
- glyphosate degradation III: 3, 4
- adenosine ribonucleotides de novo biosynthesis: 3, 3
- inosine-5'-phosphate biosynthesis III: 3, 3
- L-arabinose degradation I: 3, 5
- L-homoserine biosynthesis: 3, 4
- dipicolinate biosynthesis: 3, 5
- biotin-carboxyl carrier protein assembly: 3, 4
- glyoxylate assimilation: 3, 4
- CDP-diacylglycerol biosynthesis I: 3, 4
- L-phenylalanine biosynthesis I: 3, 4
- L-tyrosine biosynthesis I: 3, 4
- adenosylcobalamin salvage from cobalamin: 3, 2
- adenosylcobalamin biosynthesis from adenosylcobinamide-GDP I: 3, 3
- adenosylcobinamideGDP salvage from cobinamide II: 3, 3
- UTP and CTP dephosphorylation I: 3, 5
- UTP and CTP de novo biosynthesis: 3, 4
- pyrimidine deoxyribonucleosides degradation: 3, 3
- pyrimidine ribonucleosides salvage I: 3, 2
- CMP-8-amino-3,8-dideoxy-D-manno-octulosonate biosynthesis: 3, 3
- D-fructuronate degradation: 3, 5
- coenzyme A biosynthesis II (eukaryotic): 3, 3
- biotin biosynthesis from 8-amino-7-oxononanoate II: 3, 3
- 2,3-dihydroxybenzoate biosynthesis: 3, 4
- dTMP de novo biosynthesis (mitochondrial): 3, 3
- tetrahydrofolate biosynthesis: 3, 3
- factor 430 biosynthesis: 3, 1
- cob(II)yrinate a,c-diamide biosynthesis I (early cobalt insertion): 3, 1
- dTDP-L-rhamnose biosynthesis: 3, 3
- dTDP-N-acetylthomosamine biosynthesis: 3, 3
- thiazole component of thiamine diphosphate biosynthesis I: 3, 4
- bacterial bioluminescence: 3, 5
- formaldehyde oxidation VII (THF pathway): 3, 2
- fucose degradation: 3, 3
- D-galactose detoxification: 3, 3
- glycine biosynthesis II: 3, 5
- glycine cleavage: 3, 5
- sucrose degradation II (sucrose synthase): 3, 3
- chitin derivatives degradation: 3, 5
- L-proline biosynthesis I: 3, 3
- L-Ndelta-acetylornithine biosynthesis: 3, 3
- 6-hydroxymethyl-dihydropterin diphosphate biosynthesis I: 3, 3
- 6-hydroxymethyl-dihydropterin diphosphate biosynthesis III (Chlamydia): 3, 3
- toxoflavin biosynthesis: 3, 2
- guanosine nucleotides degradation II: 3, 8
- heme b biosynthesis II (oxygen-independent): 3, 4
- nicotine biosynthesis: 3, 3
- superpathway of nicotine biosynthesis: 3, 3
- superpathway of (Kdo)2-lipid A biosynthesis: 3, 2
- L-lyxose degradation: 3, 6
- GDP-mannose biosynthesis: 3, 3
- NAD(P)/NADPH interconversion: 3, 17
- NAD salvage pathway II (PNC IV cycle): 3, 3
- aerobic respiration III (alternative oxidase pathway): 3, 20
- NAD salvage pathway V (PNC V cycle): 3, 3
- nitrate reduction X (dissimilatory, periplasmic): 3, 16
- tetrapyrrole biosynthesis II (from glycine): 3, 3
- L-serine biosynthesis I: 3, 4
- glycogen biosynthesis III (from alpha-maltose 1-phosphate): 3, 3
- phosphatidylcholine acyl editing: 3, 4
- heme b biosynthesis V (aerobic): 3, 3
- 3,8-divinyl-chlorophyllide a biosynthesis III (aerobic, light independent): 3, 4
- 3,8-divinyl-chlorophyllide a biosynthesis I (aerobic, light-dependent): 3, 4
- thiamine salvage IV (yeast): 3, 3
- thiamine formation from pyrithiamine and oxythiamine (yeast): 3, 3
- allantoin degradation IV (anaerobic): 3, 5
- fatty acid salvage: 3, 4
- seleno-amino acid biosynthesis (plants): 3, 5
- guadinomine B biosynthesis: 3, 4
- lipoprotein posttranslational modification: 3, 3
- biotin biosynthesis from 8-amino-7-oxononanoate III: 3, 3
- adeninyl adenosylcobamide biosynthesis from adenosylcobinamide-GDP: 3, 3
- benzimidazolyl adenosylcobamide biosynthesis from adenosylcobinamide-GDP: 3, 3
- 5-hydroxybenzimidazolyl adenosylcobamide biosynthesis from adenosylcobinamide-GDP: 3, 3
- 5-methoxybenzimidazolyl adenosylcobamide biosynthesis from adenosylcobinamide-GDP: 3, 3
- 5-methoxy-6-methylbenzimidazolyl adenosylcobamide biosynthesis from adenosylcobinamide-GDP: 3, 3
- 5-methylbenzimidazolyl adenosylcobamide biosynthesis from adenosylcobinamide-GDP: 3, 3
- 2-methyladeninyl adenosylcobamide biosynthesis from adenosylcobinamide-GDP: 3, 3
- dipyrromethane cofactor biosynthesis: 3, 1
- phytate degradation I: 3, 2
- guanosine nucleotides degradation I: 3, 8
- ubiquinol-7 biosynthesis (prokaryotic): 3, 3
- ubiquinol-10 biosynthesis (prokaryotic): 3, 3
- pyruvate decarboxylation to acetyl CoA: 3, 5
- queuosine biosynthesis: 3, 3
- thiamine salvage II: 3, 3
- CDP-diacylglycerol biosynthesis III: 2, 3
- ketogluconate metabolism: 2, 3
- L-ascorbate biosynthesis VI (engineered pathway): 2, 3
- glycerol-3-phosphate shuttle: 2, 5
- nitrate reduction IV (dissimilatory): 2, 13
- assimilatory sulfate reduction I: 2, 3
- phosphopantothenate biosynthesis III (archaebacteria): 2, 2
- ubiquinol-9 biosynthesis (eukaryotic): 2, 2
- peptidoglycan biosynthesis III (mycobacteria): 2, 3
- glycerol degradation V: 2, 3
- L-selenocysteine biosynthesis II (archaea and eukaryotes): 2, 2
- 3-dehydroquinate biosynthesis I: 2, 4
- acyl carrier protein metabolism: 2, 3
- 4-hydroxyphenylacetate degradation: 2, 2
- CMP-legionaminate biosynthesis I: 2, 2
- superpathway of glycolysis and the Entner-Doudoroff pathway: 2, 3
- L-threonine degradation IV: 2, 2
- pyruvate fermentation to ethanol III: 2, 4
- ethanol degradation I: 2, 4
- 2-deoxy-D-ribose degradation I: 2, 3
- ethanol degradation IV: 2, 3
- ethanol degradation II: 2, 5
- acetate and ATP formation from acetyl-CoA I: 2, 4
- methanogenesis from acetate: 2, 4
- gallate degradation III (anaerobic): 2, 4
- pyruvate fermentation to (S)-acetoin: 2, 7
- 2-methylpropene degradation: 2, 5
- crotonate fermentation (to acetate and cyclohexane carboxylate): 2, 5
- (R)- and (S)-3-hydroxybutanoate biosynthesis (engineered): 2, 5
- 2-deoxy-D-ribose degradation II: 2, 5
- pyruvate fermentation to butanoate: 2, 5
- ketolysis: 2, 5
- pyruvate fermentation to butanol II (engineered): 2, 5
- glutaryl-CoA degradation: 2, 5
- pyruvate fermentation to butanol I: 2, 5
- methyl tert-butyl ether degradation: 2, 5
- PWY66-429: 2, 5
- N-acetylneuraminate and N-acetylmannosamine degradation I: 2, 2
- L-cysteine biosynthesis I: 2, 4
- fatty acid beta-oxidation (peroxisome, yeast): 2, 3
- 4-aminobenzoate biosynthesis: 2, 4
- adenine and adenosine salvage II: 2, 2
- autoinducer AI-2 biosynthesis I: 2, 2
- autoinducer AI-2 biosynthesis II (Vibrio): 2, 2
- adenine and adenosine salvage I: 2, 2
- sulfate activation for sulfonation: 2, 3
- adenosine deoxyribonucleotides de novo biosynthesis: 2, 6
- L-arginine degradation III (arginine decarboxylase/agmatinase pathway): 2, 4
- putrescine biosynthesis I: 2, 4
- L-threonine degradation II: 2, 2
- trehalose degradation VI (periplasmic): 2, 3
- allantoin degradation to ureidoglycolate II (ammonia producing): 2, 2
- spermidine biosynthesis III: 2, 3
- nitric oxide biosynthesis II (mammals): 2, 3
- L-glutamate degradation II: 2, 2
- L-asparagine degradation III (mammalian): 2, 4
- L-aspartate degradation II: 2, 4
- superpathway of L-aspartate and L-asparagine biosynthesis: 2, 4
- platensimycin biosynthesis: 2, 4
- 3-dehydroquinate biosynthesis II (archaea): 2, 4
- grixazone biosynthesis: 2, 4
- spermidine biosynthesis II: 2, 4
- ectoine biosynthesis: 2, 4
- L-methionine biosynthesis IV: 2, 4
- norspermidine biosynthesis: 2, 4
- glycine betaine biosynthesis I (Gram-negative bacteria): 2, 2
- choline degradation I: 2, 2
- beta-D-glucuronide and D-glucuronate degradation: 2, 2
- trehalose degradation IV: 2, 2
- L-isoleucine biosynthesis V: 2, 2
- L-alanine biosynthesis I: 2, 2
- superoxide radicals degradation: 2, 5
- reactive oxygen species degradation: 2, 5
- CMP phosphorylation: 2, 2
- citrate degradation: 2, 3
- adenosylcobalamin biosynthesis from adenosylcobinamide-GDP II: 2, 2
- homocysteine and cysteine interconversion: 2, 3
- pyrimidine ribonucleosides salvage III: 2, 2
- pyrimidine ribonucleosides salvage II: 2, 3
- pyrimidine ribonucleosides degradation: 2, 2
- purine deoxyribonucleosides salvage: 2, 1
- 3,6-anhydro-alpha-L-galactopyranose degradation: 2, 4
- guanosine deoxyribonucleotides de novo biosynthesis I: 2, 6
- vanchrobactin biosynthesis: 2, 2
- sophorosyloxydocosanoate deacetylation: 2, 1
- hydrogen to dimethyl sulfoxide electron transfer: 2, 14
- formate to dimethyl sulfoxide electron transfer: 2, 10
- dTDP-D-olivose, dTDP-D-oliose and dTDP-D-mycarose biosynthesis: 2, 2
- dTDP-D-forosamine biosynthesis: 2, 2
- dTDP-beta-L-4-epi-vancosamine biosynthesis: 2, 2
- dTDP-D-beta-fucofuranose biosynthesis: 2, 2
- dTDP-4-O-demethyl-beta-L-noviose biosynthesis: 2, 2
- dTDP-alpha-D-mycaminose biosynthesis: 2, 2
- dTDP-D-ravidosamine and dTDP-4-acetyl-D-ravidosamine biosynthesis: 2, 2
- dTDP-6-deoxy-alpha-D-allose biosynthesis: 2, 2
- dTDP-beta-L-digitoxose biosynthesis: 2, 2
- dTDP-L-megosamine biosynthesis: 2, 2
- dTDP-L-daunosamine biosynthesis: 2, 2
- dTDP-3-acetamido-3,6-dideoxy-alpha-D-glucose biosynthesis: 2, 2
- dTDP-3-acetamido-alpha-D-fucose biosynthesis: 2, 2
- dTDP-L-mycarose biosynthesis: 2, 2
- dTDP-L-olivose biosynthesis: 2, 2
- pyrimidine deoxyribonucleotides dephosphorylation: 2, 2
- thiazole component of thiamine diphosphate biosynthesis II: 2, 4
- methyl ketone biosynthesis (engineered): 2, 2
- unsaturated, even numbered fatty acid beta-oxidation: 2, 2
- polyphosphate metabolism: 2, 4
- flavin biosynthesis IV (mammalian): 2, 1
- 5,6-dimethylbenzimidazole biosynthesis I (aerobic): 2, 6
- formate to nitrite electron transfer: 2, 9
- nitrate reduction III (dissimilatory): 2, 13
- enterobacterial common antigen biosynthesis: 2, 2
- lactate biosynthesis (archaea): 2, 2
- GABA shunt: 2, 3
- 4-aminobutanoate degradation III: 2, 2
- pectin degradation II: 2, 2
- tetrahydrofolate salvage from 5,10-methenyltetrahydrofolate: 2, 2
- poly(glycerol phosphate) wall teichoic acid biosynthesis: 2, 2
- poly(ribitol phosphate) wall teichoic acid biosynthesis I (B. subtilis): 2, 2
- Salmonella enterica serotype O:54 O antigen biosynthesis: 2, 2
- poly(ribitol phosphate) wall teichoic acid biosynthesis II (S. aureus): 2, 2
- poly(3-O-beta-D-glucopyranosyl-N-acetylgalactosamine 1-phosphate) wall teichoic acid biosynthesis: 2, 2
- Escherichia coli serotype O:1B/Salmonella enterica serotype O:42 O antigen biosynthesis: 2, 2
- Escherichia coli serotype O:85/Salmonella enterica serotype O:17 O antigen biosynthesis: 2, 2
- glucosylglycerol biosynthesis: 2, 2
- UDP-alpha-D-glucose biosynthesis I: 2, 2
- sucrose degradation III (sucrose invertase): 2, 2
- trehalose degradation I (low osmolarity): 2, 2
- trehalose degradation V: 2, 2
- trehalose degradation II (cytosolic): 2, 3
- GDP-glucose biosynthesis: 2, 2
- N-acetylglucosamine degradation I: 2, 4
- L-glutamate biosynthesis I: 2, 12
- glutathione biosynthesis: 2, 2
- L-ornithine biosynthesis II: 2, 2
- glycerol degradation I: 2, 5
- ethylene glycol degradation: 2, 2
- glycolate and glyoxylate degradation II: 2, 5
- glycerophosphodiester degradation: 2, 6
- glycine betaine degradation I: 2, 4
- methylglyoxal degradation I: 2, 2
- PWY-5386-1: 2, 2
- 6-hydroxymethyl-dihydropterin diphosphate biosynthesis IV (Plasmodium): 2, 2
- tetrahydromonapterin biosynthesis: 2, 2
- drosopterin and aurodrosopterin biosynthesis: 2, 2
- guanine and guanosine salvage: 2, 3
- 6-hydroxymethyl-dihydropterin diphosphate biosynthesis II (Methanocaldococcus): 2, 2
- tetrahydromethanopterin biosynthesis: 2, 2
- 3,8-divinyl-chlorophyllide a biosynthesis II (anaerobic): 2, 3
- S-adenosyl-L-methionine cycle II: 2, 3
- L-methionine biosynthesis III: 2, 2
- L-threonine biosynthesis: 2, 2
- Entner-Doudoroff shunt: 2, 4
- D-glucosaminate degradation: 2, 26
- UDP-N-acetyl-D-galactosamine biosynthesis III: 2, 2
- methylglyoxal degradation V: 2, 2
- (Kdo)2-lipid A biosynthesis I: 2, 2
- N-end rule pathway I (prokaryotic): 2, 1
- fatty acid biosynthesis initiation I: 2, 3
- crotonyl-CoA/ethylmalonyl-CoA/hydroxybutyryl-CoA cycle (engineered): 2, 3
- beta-1,4-D-mannosyl-N-acetyl-D-glucosamine degradation: 2, 2
- D-mannose degradation I: 2, 24
- beta-(1,4)-mannan degradation: 2, 2
- 1,5-anhydrofructose degradation: 2, 2
- formate assimilation into 5,10-methylenetetrahydrofolate: 2, 1
- reductive acetyl coenzyme A pathway I (homoacetogenic bacteria): 2, 1
- peptidoglycan biosynthesis I (meso-diaminopimelate containing): 2, 2
- NAD phosphorylation and transhydrogenation: 2, 3
- mitochondrial NADPH production (yeast): 2, 14
- NAD phosphorylation and dephosphorylation: 2, 3
- aerobic respiration I (cytochrome c): 2, 18
- NADH to cytochrome bd oxidase electron transfer I: 2, 17